A KEGG organism pathway
Organism: Occallatibacter riparius (Prokaryotes > Bacteria > Acidobacteriota > Occallatibacter)
Genes are placed on KEGG's reference pathway by orthology. The organism may not use every step.
Only part of this genome's gene assignments is listed here.

Reaction sequence 1 (genes listed for only part of it)
Step 1: alpha-D-Glucose => alpha-D-Glucose 6-phosphate. ATP + alpha-D-Glucose <=> ADP + alpha-D-Glucose 6-phosphate (R01786, EC 2.7.1.2). Catalysed by glucokinase: glk (MOP44_00115).
Step 2: alpha-D-Glucose 6-phosphate <=> D-Fructose 6-phosphate (R13199, EC 5.3.1.9). Catalysed by glucose-6-phosphate isomerase: pgi (MOP44_03810).
Step 3: D-Fructose 6-phosphate => D-Fructose 1,6-bisphosphate. ATP + D-Fructose 6-phosphate <=> ADP + D-Fructose 1,6-bisphosphate (R00756, EC 2.7.1.11). Catalysed by ATP-dependent phosphofructokinase / diphosphate-dependent phosphofructokinase: MOP44_23765.
Step 4: D-Fructose 1,6-bisphosphate <=> Glycerone phosphate + D-Glyceraldehyde 3-phosphate. Reaction R01068.
Step 5: Glycerone phosphate <=> D-Glyceraldehyde 3-phosphate. D-Glyceraldehyde 3-phosphate <=> Glycerone phosphate (R01015, EC 5.3.1.1). Catalysed by triosephosphate isomerase (TIM): tpiA (MOP44_19150).
Step 6: D-Glyceraldehyde 3-phosphate <=> 3-Phospho-D-glyceroyl phosphate. D-Glyceraldehyde 3-phosphate + Orthophosphate + NAD+ <=> 3-Phospho-D-glyceroyl phosphate + NADH + H+ (R01061, EC 1.2.1.12). Catalysed by glyceraldehyde 3-phosphate dehydrogenase (phosphorylating): gap (MOP44_19195).
Step 7: 3-Phospho-D-glyceroyl phosphate <=> 3-Phospho-D-glycerate. Reaction R01512.
Step 8: 3-Phospho-D-glycerate <=> 2-Phospho-D-glycerate. 2-Phospho-D-glycerate <=> 3-Phospho-D-glycerate (R01518, EC 5.4.2.12). Catalysed by 2,3-bisphosphoglycerate-independent phosphoglycerate mutase: gpmI (MOP44_19255).
Step 9: 2-Phospho-D-glycerate <=> Phosphoenolpyruvate. 2-Phospho-D-glycerate <=> Phosphoenolpyruvate + H2O (R00658, EC 4.2.1.11). Catalysed by enolase 1/2/3: eno (MOP44_19265).
Step 10: Phosphoenolpyruvate => Pyruvate. ATP + Pyruvate <=> ADP + Phosphoenolpyruvate (R00200, EC 2.7.1.40). Catalysed by pyruvate kinase: pyk (MOP44_03140).

Reaction sequence 2
Step 1: beta-D-Glucose 6-phosphate => D-Glucono-1,5-lactone 6-phosphate. beta-D-Glucose 6-phosphate + NADP+ <=> D-Glucono-1,5-lactone 6-phosphate + NADPH + H+ (R02736, EC 1.1.1.363, 1.1.1.49). Catalysed by glucose-6-phosphate 1-dehydrogenase: zwf (MOP44_05970). Alternatively: beta-D-Glucose 6-phosphate + NAD+ <=> D-Glucono-1,5-lactone 6-phosphate + NADH + H+ (R10907, EC 1.1.1.363). Catalysed by glucose-6-phosphate 1-dehydrogenase: zwf.
Step 2: D-Glucono-1,5-lactone 6-phosphate => 6-Phospho-D-gluconate. D-Glucono-1,5-lactone 6-phosphate + H2O <=> 6-Phospho-D-gluconate (R02035, EC 3.1.1.31). Catalysed by 6-phosphogluconolactonase: pgl (MOP44_00120).
Step 3: 6-Phospho-D-gluconate => D-Ribulose 5-phosphate. 6-Phospho-D-gluconate + NADP+ <=> D-Ribulose 5-phosphate + CO2 + NADPH + H+ (R01528, EC 1.1.1.44). Catalysed by 6-phosphogluconate dehydrogenase: gnd (MOP44_05965). Alternatively: 6-Phospho-D-gluconate + NAD+ <=> D-Ribulose 5-phosphate + CO2 + NADH + H+ (R10221, EC 1.1.1.343). Catalysed by 6-phosphogluconate dehydrogenase: gnd.

Reaction sequence 3
Step 1: Acetyl-CoA + Oxaloacetate <=> Citrate. Citrate + CoA <=> Acetyl-CoA + H2O + Oxaloacetate (R00351, EC 2.3.3.5). Catalysed by 2-methylcitrate synthase: prpC (MOP44_03420).
Step 2: Citrate => cis-Aconitate. Citrate <=> cis-Aconitate + H2O (R01325, EC 4.2.1.3). Catalysed by aconitate hydratase A / 2-methylisocitrate dehydratase: acnA (MOP44_03170).
Step 3: cis-Aconitate => Isocitrate. Isocitrate <=> cis-Aconitate + H2O (R01900, EC 4.2.1.3). Catalysed by aconitate hydratase A / 2-methylisocitrate dehydratase: acnA.
Step 4: Isocitrate => Glyoxylate. Isocitrate <=> Succinate + Glyoxylate (R00479, EC 4.1.3.1). Catalysed by isocitrate/methylisocitrate lyase: aceA (MOP44_16055).
Step 5: Acetyl-CoA + Glyoxylate <=> (S)-Malate. (S)-Malate + CoA <=> Acetyl-CoA + H2O + Glyoxylate (R00472, EC 2.3.3.9). Catalysed by malate synthase: aceB (MOP44_16050).
Step 6: (S)-Malate <=> Oxaloacetate. (S)-Malate + NAD+ <=> Oxaloacetate + NADH + H+ (R00342, EC 1.1.1.37). Catalysed by malate dehydrogenase: mdh (MOP44_21980).

Reaction sequence 4 (genes listed for only part of it)
Step 1: D-Fructose 6-phosphate + D-Glyceraldehyde 3-phosphate <=> D-Erythrose 4-phosphate + D-Xylulose 5-phosphate (R01067, EC 2.2.1.1). Catalysed by transketolase: tkt (MOP44_05950).
Step 2: D-Erythrose 4-phosphate + D-Fructose 6-phosphate <=> Sedoheptulose 7-phosphate + D-Glyceraldehyde 3-phosphate. Reaction R08575.
Step 3: Sedoheptulose 7-phosphate + D-Glyceraldehyde 3-phosphate <=> D-Ribose 5-phosphate + D-Xylulose 5-phosphate (R01641, EC 2.2.1.1). Catalysed by transketolase: tkt.
Step 4: D-Xylulose 5-phosphate <=> D-Ribulose 5-phosphate. D-Ribulose 5-phosphate <=> D-Xylulose 5-phosphate (R01529, EC 5.1.3.1). Catalysed by ribulose-phosphate 3-epimerase: rpe (MOP44_12420).
Step 5: D-Ribulose 5-phosphate <=> D-Ribose 5-phosphate. D-Ribose 5-phosphate <=> D-Ribulose 5-phosphate (R01056, EC 5.3.1.6). Catalysed by ribose 5-phosphate isomerase B: rpiB (MOP44_05955).

Reaction sequence 5
Step 1: Glycine + Lipoylprotein <=> [Protein]-S8-aminomethyldihydrolipoyllysine + CO2 (R03425, EC 1.4.4.2). Catalysed by glycine cleavage system P protein (glycine dehydrogenase) subunit 1: gcvPA (MOP44_01920); glycine cleavage system P protein (glycine dehydrogenase) subunit 2: gcvPB (MOP44_01925).
Step 2: [Protein]-S8-aminomethyldihydrolipoyllysine + Tetrahydrofolate <=> Dihydrolipoylprotein + 5,10-Methylenetetrahydrofolate + Ammonia (R04125, EC 2.1.2.10). Catalysed by glycine cleavage system T protein (aminomethyltransferase): gcvT (MOP44_05170).
Step 3: Dihydrolipoylprotein => Lipoylprotein. Dihydrolipoylprotein + NAD+ <=> Lipoylprotein + NADH + H+ (R03815, EC 1.8.1.4). Catalysed by dihydrolipoyl dehydrogenase: lpdA (MOP44_08625).
Step 4: From the substrate of step 2: Glycine + Tetrahydrofolate => Ammonia + 5,10-Methylenetetrahydrofolate. Glycine + Tetrahydrofolate + NAD+ <=> 5,10-Methylenetetrahydrofolate + Ammonia + CO2 + NADH + H+ (R01221, EC 1.4.1.27). Catalysed by glycine cleavage system P protein (glycine dehydrogenase) subunit 1: gcvPA; glycine cleavage system P protein (glycine dehydrogenase) subunit 2: gcvPB; dihydrolipoyl dehydrogenase: lpdA; glycine cleavage system T protein (aminomethyltransferase): gcvT; glycine cleavage system H protein: gcvH (MOP44_01915).

Reaction sequence 6 (genes listed for only part of it)
Step 1: Pyruvate + Thiamin diphosphate => 2-(alpha-Hydroxyethyl)thiamine diphosphate. Reaction R00014.
Step 2: 2-(alpha-Hydroxyethyl)thiamine diphosphate + Enzyme N6-(lipoyl)lysine => [Dihydrolipoyllysine-residue acetyltransferase] S-acetyldihydrolipoyllysine + Thiamin diphosphate. Reaction R03270.
Step 3: [Dihydrolipoyllysine-residue acetyltransferase] S-acetyldihydrolipoyllysine => Acetyl-CoA + Enzyme N6-(dihydrolipoyl)lysine. Acetyl-CoA + Enzyme N6-(dihydrolipoyl)lysine <=> CoA + [Dihydrolipoyllysine-residue acetyltransferase] S-acetyldihydrolipoyllysine (R02569, EC 2.3.1.12). Catalysed by pyruvate dehydrogenase E2 component (dihydrolipoyllysine-residue acetyltransferase): sucB (MOP44_08000).
* Alternative to steps 1-3: Pyruvate => Acetyl-CoA. Pyruvate + CoA + NAD+ <=> Acetyl-CoA + CO2 + NADH + H+ (R00209, EC 1.2.1.104). Catalysed by dihydrolipoyl dehydrogenase: lpdA; pyruvate dehydrogenase E2 component (dihydrolipoyllysine-residue acetyltransferase): sucB. Alternatively: 2 Reduced ferredoxin + Acetyl-CoA + CO2 + 2 H+ <=> 2 Oxidized ferredoxin + Pyruvate + CoA (R01196, EC 1.2.7.1, 1.2.7.11). Catalysed by 2-oxoglutarate/2-oxoacid ferredoxin oxidoreductase subunit alpha: MOP44_14870; pyruvate-ferredoxin/flavodoxin oxidoreductase: nifJ (MOP44_23920). Alternatively: Pyruvate + CoA + Oxidized flavodoxin <=> Acetyl-CoA + CO2 + Reduced flavodoxin (R10866, EC 1.2.8.1). Catalysed by pyruvate-ferredoxin/flavodoxin oxidoreductase: nifJ.
Step 4: Enzyme N6-(dihydrolipoyl)lysine => Enzyme N6-(lipoyl)lysine. Enzyme N6-(dihydrolipoyl)lysine + NAD+ <=> Enzyme N6-(lipoyl)lysine + NADH + H+ (R07618, EC 1.8.1.4). Catalysed by dihydrolipoyl dehydrogenase: lpdA.

Reaction sequence 7
Step 1: L-Serine => O-Acetyl-L-serine. L-Serine + Acetyl-CoA <=> O-Acetyl-L-serine + CoA (R00586, EC 2.3.1.30). Catalysed by serine O-acetyltransferase: cysE (MOP44_02255).
Step 2: O-Acetyl-L-serine + Hydrogen sulfide => L-Cysteine. O-Acetyl-L-serine + Hydrogen sulfide <=> L-Cysteine + Acetate (R00897, EC 2.5.1.47). Catalysed by cysteine synthase: cysK (MOP44_02260), cysK (MOP44_10280).

Reaction sequence 8
Step 1: Acetyl-CoA <=> Acetyl phosphate. Acetyl-CoA + Orthophosphate <=> CoA + Acetyl phosphate (R00230, EC 2.3.1.8). Catalysed by phosphate acetyltransferase: MOP44_09020, MOP44_13745.
Step 2: Acetyl phosphate <=> Acetate. ATP + Acetate <=> ADP + Acetyl phosphate (R00315, EC 2.7.2.1). Catalysed by acetate kinase: MOP44_09015, MOP44_26515.

Reaction sequence 9 (genes listed for only part of it)
Step 1: Acetyl-CoA <=> Pyruvate. Reaction R01196 (MOP44_14870, nifJ), as in the alternative to steps 1-3 of reaction sequence 6. Alternatively: Reaction R10866 (nifJ), as in the alternative to steps 1-3 of reaction sequence 6.
Step 2: Pyruvate => Phosphoenolpyruvate. ATP + Pyruvate + Orthophosphate <=> AMP + Phosphoenolpyruvate + Diphosphate (R00206, EC 2.7.9.1). Catalysed by pyruvate, orthophosphate dikinase: ppdK (MOP44_19485).
Step 3: Phosphoenolpyruvate => Oxaloacetate. Reaction R00345.
Step 4: Oxaloacetate <=> (S)-Malate. Reaction R00342 (mdh), as in step 6 of reaction sequence 3.
Step 5: (S)-Malate <=> Fumarate. (S)-Malate <=> Fumarate + H2O (R01082, EC 4.2.1.2). Catalysed by fumarate hydratase, class II: fumC (MOP44_17050).
Step 6: Fumarate <=> Succinate. Quinone + Succinate <=> Hydroquinone + Fumarate (R02164, EC 1.3.5.1). Catalysed by succinate dehydrogenase flavoprotein subunit: sdhA (MOP44_22830); succinate dehydrogenase iron-sulfur subunit: sdhB (MOP44_22835).
Step 7: Succinate <=> Succinyl-CoA. ATP + Succinate + CoA <=> ADP + Orthophosphate + Succinyl-CoA (R00405, EC 6.2.1.5). Catalysed by succinyl-CoA synthetase alpha subunit: sucD (MOP44_05355); succinyl-CoA synthetase beta subunit: sucC (MOP44_05360).
Step 8: Succinyl-CoA <=> 2-Oxoglutarate. 2 Reduced ferredoxin + Succinyl-CoA + CO2 + 2 H+ <=> 2 Oxidized ferredoxin + 2-Oxoglutarate + CoA (R01197, EC 1.2.7.11, 1.2.7.3). Catalysed by 2-oxoglutarate/2-oxoacid ferredoxin oxidoreductase subunit alpha: MOP44_14870.
Step 9: 2-Oxoglutarate <=> Isocitrate. Reaction R00267.
Step 10: Isocitrate => cis-Aconitate. Reaction R01900 (acnA), as in step 3 of reaction sequence 3.
Step 11: cis-Aconitate => Citrate. Reaction R01325 (acnA), as in step 2 of reaction sequence 3.
Step 12: Citrate => (3S)-Citryl-CoA. Reaction R01322.
Step 13: (3S)-Citryl-CoA => Oxaloacetate + Acetyl-CoA. Reaction R00354.

Reaction sequence 10 (genes listed for only part of it)
Step 1: Oxaloacetate + Propanoyl-CoA <=> 2-Methylcitrate. 2-Methylcitrate + CoA <=> Propanoyl-CoA + Oxaloacetate + H2O (R00931, EC 2.3.3.5). Catalysed by 2-methylcitrate synthase: prpC.
Step 2: 2-Methylcitrate => 2-Methyl-trans-aconitate. Reaction R11263.
Step 3: 2-Methyl-trans-aconitate => (Z)-But-2-ene-1,2,3-tricarboxylate. Reaction R11264.
* Alternative to steps 2-3: 2-Methylcitrate => (Z)-But-2-ene-1,2,3-tricarboxylate. 2-Methylcitrate <=> (Z)-But-2-ene-1,2,3-tricarboxylate + H2O (R04424, EC 4.2.1.79). Catalysed by 2-methylcitrate dehydratase: MOP44_03425.
Step 4: (Z)-But-2-ene-1,2,3-tricarboxylate <=> (2S,3R)-3-Hydroxybutane-1,2,3-tricarboxylate. (2S,3R)-3-Hydroxybutane-1,2,3-tricarboxylate <=> (Z)-But-2-ene-1,2,3-tricarboxylate + H2O (R04425, EC 4.2.1.99). Catalysed by aconitate hydratase A / 2-methylisocitrate dehydratase: acnA.
Step 5: (2S,3R)-3-Hydroxybutane-1,2,3-tricarboxylate <=> Succinate. (2S,3R)-3-Hydroxybutane-1,2,3-tricarboxylate <=> Pyruvate + Succinate (R00409, EC 4.1.3.30). Catalysed by isocitrate/methylisocitrate lyase: aceA; methylisocitrate lyase: prpB (MOP44_03405).
Step 6: Succinate <=> Fumarate. Reaction R02164 (sdhA, sdhB), as in step 6 of reaction sequence 9.
Step 7: Fumarate <=> (S)-Malate. Reaction R01082 (fumC), as in step 5 of reaction sequence 9.
Step 8: (S)-Malate <=> Oxaloacetate. Reaction R00342 (mdh), as in step 6 of reaction sequence 3.

Reaction sequence 11 (genes listed for only part of it)
Step 1: 3-Phospho-D-glycerate => 3-Phosphonooxypyruvate. 3-Phospho-D-glycerate + NAD+ <=> 3-Phosphonooxypyruvate + NADH + H+ (R01513, EC 1.1.1.95). Catalysed by D-3-phosphoglycerate dehydrogenase / 2-oxoglutarate reductase: serA (MOP44_16905).
Step 2: 3-Phosphonooxypyruvate => O-Phospho-L-serine. Reaction R04173.
Step 3: O-Phospho-L-serine => L-Serine. O-Phospho-L-serine + H2O <=> L-Serine + Orthophosphate (R00582, EC 3.1.3.3). Catalysed by phosphoserine phosphatase: serB (MOP44_08675).

Reaction sequence 12 (genes listed for only part of it)
Step 1: Propanoyl-CoA => (S)-Methylmalonyl-CoA. Reaction R01859.
Step 2: (S)-Methylmalonyl-CoA => (R)-Methylmalonyl-CoA. (R)-Methylmalonyl-CoA <=> (S)-Methylmalonyl-CoA (R02765, EC 5.1.99.1). Catalysed by methylmalonyl-CoA/ethylmalonyl-CoA epimerase: MOP44_07630.
Step 3: (R)-Methylmalonyl-CoA <=> Succinyl-CoA (R00833, EC 5.4.99.2). Catalysed by methylmalonyl-CoA mutase: scpA (MOP44_07635).

Further reactions
* Acetyl-CoA => Malonyl-CoA. ATP + Acetyl-CoA + HCO3- <=> ADP + Orthophosphate + Malonyl-CoA (R00742, EC 6.4.1.2). Catalysed by acetyl-CoA carboxylase, biotin carboxylase subunit: accC (MOP44_17915); acetyl-CoA carboxylase carboxyl transferase subunit alpha: MOP44_18650; acetyl-CoA carboxylase carboxyl transferase subunit beta: accD (MOP44_05745); acetyl-CoA carboxylase biotin carboxyl carrier protein: accB (MOP44_17910).
* Crotonoyl-CoA <=> (S)-3-Hydroxybutanoyl-CoA. (S)-3-Hydroxybutanoyl-CoA <=> Crotonoyl-CoA + H2O (R03026, EC 4.2.1.150). Catalysed by short-chain-enoyl-CoA hydratase: MOP44_07290.
* Acetoacetyl-CoA <=> Acetyl-CoA. 2 Acetyl-CoA <=> CoA + Acetoacetyl-CoA (R00238, EC 2.3.1.9). Catalysed by acetyl-CoA C-acetyltransferase: MOP44_12035, bktB (MOP44_16065).
* Acetoacetyl-CoA <=> (R)-3-Hydroxybutanoyl-CoA. (R)-3-Hydroxybutanoyl-CoA + NADP+ <=> Acetoacetyl-CoA + NADPH + H+ (R01977, EC 1.1.1.36). Catalysed by acetoacetyl-CoA reductase: fabG (MOP44_16070).
* (2S)-Ethylmalonyl-CoA <=> (2R)-Ethylmalonyl-CoA (R09979, EC 5.1.99.1). Catalysed by methylmalonyl-CoA/ethylmalonyl-CoA epimerase: MOP44_07630.
* (S)-Malate <=> Pyruvate. (S)-Malate + NAD+ <=> Pyruvate + CO2 + NADH + H+ (R00214, EC 1.1.1.38). Catalysed by malate dehydrogenase (oxaloacetate-decarboxylating): MOP44_12165.
* Acetate => Acetyl-CoA. ATP + Acetate + CoA <=> AMP + Diphosphate + Acetyl-CoA (R00235, EC 6.2.1.1). Catalysed by acetyl-CoA synthetase: acs (MOP44_26550).
* 5,10-Methylenetetrahydrofolate => 5-Methyltetrahydrofolate. 5-Methyltetrahydrofolate + NAD+ <=> 5,10-Methylenetetrahydrofolate + NADH + H+ (R07168, EC 1.5.1.54). Catalysed by methylenetetrahydrofolate reductase (NADH): metF (MOP44_09605).
* 2-Dehydro-3-deoxy-D-gluconate => 2-Dehydro-3-deoxy-6-phospho-D-gluconate. ATP + 2-Dehydro-3-deoxy-D-gluconate <=> ADP + 2-Dehydro-3-deoxy-6-phospho-D-gluconate (R01541, EC 2.7.1.45). Catalysed by 2-dehydro-3-deoxygluconokinase: MOP44_20170, MOP44_24645.
* Citrate <=> Isocitrate (R01324, EC 4.2.1.3). Catalysed by aconitate hydratase A / 2-methylisocitrate dehydratase: acnA.
* 2-Oxoglutarate => Succinyl-CoA. 2-Oxoglutarate + CoA + NAD+ <=> Succinyl-CoA + CO2 + NADH + H+ (R08549, EC 1.2.1.105). Catalysed by dihydrolipoyl dehydrogenase: lpdA.
* alpha-D-Glucose 6-phosphate <=> beta-D-Fructose 6-phosphate (R02740, EC 5.3.1.9). Catalysed by glucose-6-phosphate isomerase: pgi.
* L-Serine => Ammonia + Pyruvate. L-Serine <=> Pyruvate + Ammonia (R00220, EC 4.3.1.17). Catalysed by L-serine dehydratase: MOP44_26090.
* Formate => CO2. Formate + NAD+ <=> H+ + CO2 + NADH (R00519, EC 1.17.1.9). Catalysed by formate dehydrogenase major subunit: fdnG (MOP44_01255).
* Links beta-D-Glucose and D-Glucono-1,5-lactone. beta-D-Glucose + NAD+ <=> D-Glucono-1,5-lactone + NADH + H+ (R01520, EC 1.1.1.47). Catalysed by glucose 1-dehydrogenase: MOP44_16660.
* Links beta-D-Glucose and D-Glucono-1,5-lactone. beta-D-Glucose + NADP+ <=> D-Glucono-1,5-lactone + NADPH + H+ (R01521, EC 1.1.1.47). Catalysed by glucose 1-dehydrogenase: MOP44_16660.

The pathway described above: Carbon metabolism - Occallatibacter riparius
KEGG pathway orp01200
Class: Pathway map

Modules complete in this genome
* Cysteine biosynthesis, serine => cysteine (M00021)
* Citrate cycle, first carbon oxidation, oxaloacetate => 2-oxoglutarate (M00010)
* Glyoxylate cycle (M00012)
* Glycolysis, core module involving three-carbon compounds (M00002)
* Pentose phosphate pathway, oxidative phase, glucose-6P => ribulose-5P (M00006)
* Glycolysis (Embden-Meyerhof pathway), glucose => pyruvate (M00001)
* Pentose phosphate pathway, non-oxidative phase, fructose-6P => ribose-5P (M00007)
* Glycine cleavage system (M00621)
* Phosphate acetyltransferase-acetate kinase pathway, acetyl-CoA => acetate (M00579)
* Pyruvate oxidation, pyruvate => acetyl-CoA (M00307)
